Cardiolipin Biosynthesis CL(11:0/i-18:0/a-21:0/i-24:0) (SMP0263038)

Organism: Mus musculus
Category: Metabolite Pathway / Metabolic

Description:
Cardiolipin (CL) is an important component of the inner mitochondrial membrane where it constitutes about 20% of the total lipid composition. It is essential for the optimal function of numerous enzymes that are involved in mitochondrial energy metabolism (Wikipedia). Cardiolipin biosynthesis occurs mainly in the mitochondria, but there also exists an alternative synthesis route for CDP-diacylglycerol that takes place in the endoplasmic reticulum. This second route may supplement this pathway. All membrane-localized enzymes are coloured dark green in the image. First, dihydroxyacetone phosphate (or glycerone phosphate) from glycolysis is used by the cytosolic enzyme glycerol-3-phosphate dehydrogenase [NAD(+)] to synthesize sn-glycerol 3-phosphate. Second, the mitochondrial outer membrane enzyme glycerol-3-phosphate acyltransferase esterifies an acyl-group to the sn-1 position of sn-glycerol 3-phosphate to form 1-acyl-sn-glycerol 3-phosphate (lysophosphatidic acid or LPA). Third, the enzyme 1-acyl-sn-glycerol-3-phosphate acyltransferase converts LPA into phosphatidic acid (PA or 1,2-diacyl-sn-glycerol 3-phosphate) by esterifying an acyl-group to the sn-2 position of the glycerol backbone. PA is then transferred to the inner mitochondrial membrane to continue cardiolipin synthesis. Fourth, magnesium-dependent phosphatidate cytidylyltransferase catalyzes the conversion of PA into CDP-diacylglycerol. Fifth, CDP-diacylglycerol--glycerol-3-phosphate 3-phosphatidyltransferase synthesizes phosphatidylglycerophosphate (PGP). Sixth, phosphatidylglycerophosphatase and protein-tyrosine phosphatase dephosphorylates PGP to form phosphatidylglycerol (PG). Last, cardiolipin synthase catalyzes the synthesis of cardiolipin by transferring a phosphatidyl group from a second CDP-diacylglycerol to PG. It requires a divalent metal cation cofactor.

References:
PMID 3027100, PMID 3755721, PMID 3015943, PMID 1721057, PMID 16682971, PMID 16141072